AGORA2 Cellulomonas massiliensis JC225: Peptide metabolism
Organism: Cellulomonas massiliensis JC225
18 reactions and 7 genes.

- L-alanyl-L-aspartate + Water <-> L-alanine + L-aspartate in the cytosol. Hydrolysis of L-alanyl-L-aspartate (EC 3.4.11.23), encoded by (HGCM_RS08095 or HGCM_RS04540 or HGCM_RS09935 or HGCM_RS11010) or (HGCM_RS00560 or HGCM_RS11190) or HGCM_RS14810.
- L-alanyl-L-glutamine + Water <-> L-alanine + L-glutamine in the cytosol. Hydrolysis of L-alanyl-L-glutamine (EC 3.4.11.23), encoded by (HGCM_RS09935 or HGCM_RS11010 or HGCM_RS08095 or HGCM_RS04540) or (HGCM_RS00560 or HGCM_RS11190) or HGCM_RS14810.
- L-alanyl-L-glutamate + Water <-> L-alanine + L-glutamate in the cytosol. Hydrolysis of L-alanyl-L-glutamate (EC 3.4.11.23), encoded by (HGCM_RS08095 or HGCM_RS04540 or HGCM_RS09935 or HGCM_RS11010) or (HGCM_RS11190 or HGCM_RS00560) or HGCM_RS14810.
- L-alanylglycine + Water <-> L-alanine + Glycine in the cytosol. Hydrolysis of L-alanylglycine (EC 3.4.11.23), encoded by (HGCM_RS09935 or HGCM_RS11010 or HGCM_RS04540 or HGCM_RS08095) or (HGCM_RS11190 or HGCM_RS00560) or HGCM_RS14810.
- L-alanyl-L-histidine + Water <-> L-alanine + L-histidine in the cytosol. Hydrolysis of L-alanyl-L-histidine (EC 3.4.11.23), encoded by (HGCM_RS11010 or HGCM_RS09935 or HGCM_RS04540 or HGCM_RS08095) or (HGCM_RS00560 or HGCM_RS11190) or HGCM_RS14810.
- L-alanyl-L-leucine + Water <-> L-alanine + L-leucine in the cytosol. Hydrolysis of L-alanyl-L-leucine (EC 3.4.11.23), encoded by (HGCM_RS08095 or HGCM_RS04540 or HGCM_RS09935 or HGCM_RS11010) or (HGCM_RS11190 or HGCM_RS00560) or HGCM_RS14810.
- L-alanyl-L-threonine + Water <-> L-alanine + L-threonine in the cytosol. Hydrolysis of L-alanyl-L-threonine (EC 3.4.11.23), encoded by (HGCM_RS08095 or HGCM_RS04540 or HGCM_RS11010 or HGCM_RS09935) or (HGCM_RS11190 or HGCM_RS00560) or HGCM_RS14810.
- Water + L-methionyl-L-alanine <-> L-alanine + L-methionine in the cytosol. Hydrolysis of L-methionyl-L-alanine (EC 3.4.11.23), encoded by (HGCM_RS08095 or HGCM_RS04540 or HGCM_RS09935 or HGCM_RS11010) or (HGCM_RS00560 or HGCM_RS11190) or HGCM_RS14810.
- Glycyl-L-methionine + Water <-> Glycine + L-methionine in the cytosol. Hydrolysis of Glycyl-L-methionine (EC 3.4.11.23), encoded by (HGCM_RS11010 or HGCM_RS09935 or HGCM_RS04540 or HGCM_RS08095) or (HGCM_RS11190 or HGCM_RS00560) or HGCM_RS14810.
- Glycyl-L-asparagine + Water <-> L-asparagine + Glycine in the cytosol. Hydrolysis of Glycyl-L-asparagine (EC 3.4.11.23), encoded by (HGCM_RS09935 or HGCM_RS11010 or HGCM_RS08095 or HGCM_RS04540) or (HGCM_RS00560 or HGCM_RS11190) or HGCM_RS14810.
- Glycyl-L-aspartate + Water <-> L-aspartate + Glycine in the cytosol. Hydrolysis of Glycyl-L-aspartate (EC 3.4.11.23), encoded by (HGCM_RS11010 or HGCM_RS09935 or HGCM_RS08095 or HGCM_RS04540) or (HGCM_RS00560 or HGCM_RS11190) or HGCM_RS14810.
- Glycyl-L-glutamine + Water <-> L-glutamine + Glycine in the cytosol. Hydrolysis of Glycyl-L-glutamine (EC 3.4.11.23), encoded by (HGCM_RS04540 or HGCM_RS08095 or HGCM_RS09935 or HGCM_RS11010) or (HGCM_RS00560 or HGCM_RS11190) or HGCM_RS14810.
- Glycyl-L-glutamate + Water <-> L-glutamate + Glycine in the cytosol. Hydrolysis of Glycyl-L-glutamate (EC 3.4.11.23), encoded by (HGCM_RS09935 or HGCM_RS11010 or HGCM_RS04540 or HGCM_RS08095) or (HGCM_RS11190 or HGCM_RS00560) or HGCM_RS14810.
- Glycylleucine + Water <-> Glycine + L-leucine in the cytosol. Hydrolysis of Glycylleucine (EC 3.4.11.2), encoded by (HGCM_RS08095 or HGCM_RS04540 or HGCM_RS09935 or HGCM_RS11010) or (HGCM_RS11190 or HGCM_RS00560) or HGCM_RS14810.
- Glycylphenylalanine + Water <-> Glycine + L-phenylalanine in the cytosol. Hydrolysis of Glycylphenylalanine (EC 3.4.11.2), encoded by (HGCM_RS09935 or HGCM_RS11010 or HGCM_RS04540 or HGCM_RS08095) or (HGCM_RS00560 or HGCM_RS11190) or HGCM_RS14810.
- Glycylproline + Water <-> Glycine + L-proline in the cytosol. Hydrolysis of Prolylglycine (EC 3.4.13.18), encoded by (HGCM_RS08095 or HGCM_RS04540 or HGCM_RS09935 or HGCM_RS11010) or (HGCM_RS11190 or HGCM_RS00560) or HGCM_RS14810.
- Glycyl-L-tyrosine + Water <-> Glycine + L-tyrosine in the cytosol. Hydrolysis of Glycyl-L-tyrosine (EC 3.4.11.23), encoded by (HGCM_RS09935 or HGCM_RS11010 or HGCM_RS08095 or HGCM_RS04540) or (HGCM_RS11190 or HGCM_RS00560) or HGCM_RS14810.
- Gly-Cys + Water -> L-cysteine + Glycine in the cytosol. Gly-Cys aminopeptidase, encoded by (HGCM_RS09935 or HGCM_RS11010 or HGCM_RS08095 or HGCM_RS04540) or (HGCM_RS00560 or HGCM_RS11190) or HGCM_RS14810.